Tryptophan metabolism in Legionella pneumophila subsp. pneumophila str. Thunder Bay
Subsystem of 1199191.3 (emmamglass/PATHGENN), a genome-scale metabolic model of Legionella pneumophila subsp. pneumophila str. Thunder Bay. It holds 11 reactions and 14 genes.
The model file names no subsystems; reactions are grouped by the subsystem or pathway that their identifiers have in BiGG, VMH, KEGG or MetaCyc, so a group may be only a fragment of its pathway.
Gene identifiers with a prefix, such as lagg:B0E33_10030, appear to be sequence matches in KEGG and can belong to other species.

reaction | equation | compartment | EC | gene rule | PMID
Indole Acetamide Hydrolase | Indole-3-acetamide + H2O → Indoleacetate + NH3 | cytosol | 3.5.1.4 | lagg:B0E33_10030 or lpn:lpg2852 or lpn:lpg2355 or vei:Veis_0353 | -
Indole-3-acetaldehyde:NAD+ oxidoreductase | Indoleacetaldehyde + H2O + NAD ⇌ NADH + 2 H+ + Indoleacetate | cytosol | 1.2.1.3 | lpn:lpg1351 or bxe:Bxe_A0172 | -
3-Indoleacetonitrile aminohydrolase | 3-Indoleacetonitrile + 2 H2O ⇌ NH3 + Indoleacetate | cytosol | 3.5.5.1 | dar:Daro_3329 | -
2-Oxoadipate Dehydrogenase Complex | 2-Oxoadipate + NAD + CoA ⇌ Glutaryl-CoA + NADH + CO2 | cytosol | 1.2.4.2, 1.8.1.4, 2.3.1.61 | lpn:lpg0532 | -
2-Aminomuconate Aminohydrolase | o-Aminomuconate + H2O → 4-Oxalocrotonate + NH3 | cytosol | 3.5.99.5 | xba:C7S18_00565 | -
5-Hydroxyindoleacetaldehyde:NAD+ oxidoreductase | 5-Hydroxyindoleacetaldehyde + H2O + NAD ⇌ 5-Hydroxyindoleacetate + NADH + 2 H+ | cytosol | 1.2.1.3 | lpn:lpg1351 or bxe:Bxe_A0172 | -
Hydorogen-peroxide:hydrogen-peroxide oxidoreductase | 2 3-Hydroxyanthranilate + 4 O2 → 2 O2- + Cinnavalininate + 2 H2O2 + 2 H+ | cytosol | 1.11.1.21, 1.11.1.6 | rsa:RSal33209_0845 or lpn:lpg2389 or lpn:lpg0194 | -
Arylformamidase | N-Formylkynurenine + H2O ⇌ Formate + H+ + L-Kynurenine | cytosol | 3.5.1.9 | nbv:T478_1476 | -
Aryl-formylamine amidohydrolase | 5-Hydroxy-N-formylkynurenine + H2O ⇌ 5-Hydroxykynurenine + Formate + H+ | cytosol | 3.5.1.9 | nbv:T478_1476 | -
N-Formylanthranilate amidohydrolase | Formylanthranilate + H2O ⇌ Formate + H+ + Anthranilate | cytosol | 3.5.1.9 | nbv:T478_1476 | -
L-Kynurenine,NADPH:oxygen oxidoreductase (3-hydroxylating) | L-Kynurenine + NADPH + O2 + H+ → 3-Hydroxy-L-kynurenine + H2O + NADP | cytosol | 1.14.13.9 | lpm:LP6_0881 | -